Arginine and proline metabolism in Streptococcus salivarius (strain CCHSS3)
Subsystem of Path2Models BMID000000141087, a genome-scale metabolic model of Streptococcus salivarius (strain CCHSS3). It holds 29 reactions and 35 genes.
The model assigns no subsystems; reactions are grouped by the KEGG pathway of their KEGG reaction, so a group may be only a fragment of its pathway. Arrows are two-way because the pipeline did not curate directions.

1. Urea amidohydrolase (MNXR5297_i), EC 3.5.1.5
   2 H(+) + urea + H2O <=> CO(2) + 2 NH4(+)  (intracellular)
   Genes: SALIVB_0293 or SALIVB_0294 or SALIVB_0295 or MetaCyc_GI6B_299_MONOMER or MetaCyc_GI6B_300_MONOMER or MetaCyc_GI6B_301_MONOMER

2. ATP:carbamate phosphotransferase (MNXR1064_i), EC 2.7.2.2
   2 H(+) + carbamoyl phosphate(2-) + ADP <=> CO(2) + NH4(+) + ATP  (intracellular)

3. L-Glutamate:NADP+ oxidoreductase (deaminating) (MNXR33333_i), EC 1.4.1.13, 1.4.1.2, 1.4.1.3, 1.4.1.4
   H2O + NADP(+) + L-glutamate <=> H(+) + NH4(+) + 2-oxoglutarate + NADPH  (intracellular)
   Genes: SALIVB_0424 or MetaCyc_GI6B_433_MONOMER

4. L-glutamate:NAD+ oxidoreductase (deaminating) (MNXR32818_i), EC 1.4.1.2, 1.4.1.3, 1.4.1.4
   H2O + NAD(+) + L-glutamate <=> H(+) + NADH(2-) + NH4(+) + 2-oxoglutarate  (intracellular)
   Genes: SALIVB_0424

5. N2-Acetyl-L-ornithine:2-oxoglutarate aminotransferase (MNXR30610_i), EC 2.6.1.11
   2-oxoglutarate + N(2)-acetyl-L-ornithine zwitterion <=> 2-acetamido-5-oxopentanoate + L-glutamate  (intracellular)
   Genes: MetaCyc_GI6B_496_MONOMER

6. N-acetyl-L-glutamate-5-semialdehyde:NADP+ 5-oxidoreductase (phosphrylating) (MNXR571_i), EC 1.2.1.38
   H(+) + N-acetyl-L-gamma-glutamyl phosphate(3-) + NADPH <=> 2-acetamido-5-oxopentanoate + NADP(+) + phosphate  (intracellular)
   Genes: SALIVB_0486 or MetaCyc_GI6B_493_MONOMER

7. L-Proline:NADP+ 5-oxidoreductase (MNXR55820_i), EC 1.5.1.2
   2 H(+) + (S)-1-pyrroline-5-carboxylate + NADPH <=> L-proline + NADP(+)  (intracellular)
   Genes: SALIVB_1989 or MetaCyc_GI6B_1954_MONOMER

8. trans-4-Hydroxy-L-proline:NADP+ 5-oxidoreductase (MNXR3012_i), EC 1.5.1.12, 1.5.1.2
   H(+) + H(+) + NADPH + 1-pyrroline-3-hydroxy-5-carboxylate <=> NADP(+) + trans-4-hydroxy-L-proline zwitterion  (intracellular)
   Genes: SALIVB_1989

9. trans-4-Hydroxy-L-proline:NAD+ 5-oxidoreductase (MNXR3011_i), EC 1.5.1.12, 1.5.1.2
   H(+) + H(+) + NADH(2-) + 1-pyrroline-3-hydroxy-5-carboxylate <=> NAD(+) + trans-4-hydroxy-L-proline zwitterion  (intracellular)
   Genes: SALIVB_1989

10. trans-4-Hydroxy-L-proline:(acceptor) oxidoreductase (MNXR59472_i), EC 1.5.-.-, 1.5.1.12, 1.5.99.8
   H(+) + FADH2 + 1-pyrroline-3-hydroxy-5-carboxylate <=> trans-4-hydroxy-L-proline zwitterion + FAD  (intracellular)
   Genes: SALIVB_1989

11. L-Proline:NAD+ 5-oxidoreductase (MNXR4062_i), EC 1.5.1.2, 1.5.99.8
   H(+) + H(+) + NADH(2-) + (S)-1-pyrroline-5-carboxylate <=> L-proline + NAD(+)  (intracellular)
   Genes: SALIVB_1989

12. L-proline:(acceptor) oxidoreductase (MNXR56693_i), EC 1.5.99.8
   H(+) + AH2 + (S)-1-pyrroline-5-carboxylate <=> L-proline + an oxidized electron acceptor  (intracellular)
   Genes: SALIVB_1989

13. L-glutamate-5-semialdehyde:NADP+ 5-oxidoreductase (phosphorylating) (MNXR2454_i), EC 1.2.1.41
   H(+) + L-gamma-glutamyl phosphate(2-) + NADPH <=> L-glutamic 5-semialdehyde zwitterion + NADP(+) + phosphate  (intracellular)
   Genes: SALIVB_1818 or MetaCyc_GI6B_1786_MONOMER

14. R03314 (MNXR2453_i)
   H(+) + H2O + (S)-1-pyrroline-5-carboxylate <=> L-glutamic 5-semialdehyde zwitterion  (intracellular)

15. N-(omega)-Hydroxyarginine,NADPH:oxygen oxidoreductase (nitric-oxide-forming) (MNXR55775_i), EC 1.14.13.165, 1.14.13.39
   H(+) + 2 H2O + 2 L-citrulline zwitterion + 2 nitric oxide + NADP(+) <=> 2 H(+) + 2 N(omega)-hydroxyarginine + 2 dioxygen + NADPH  (intracellular)
   Genes: MetaCyc_GI6B_1701_MONOMER

16. L-Arginine,NADPH:oxygen oxidoreductase (N-(omega)-hydroxyarginine-forming) (MNXR55774_i), EC 1.14.13.165, 1.14.13.39
   H(+) + dioxygen + NADPH + L-argininium(1+) <=> H(+) + N(omega)-hydroxyarginine + H2O + NADP(+)  (intracellular)
   Genes: MetaCyc_GI6B_1701_MONOMER

17. L-Arginine,NADPH:oxygen oxidoreductase (nitric-oxide-forming) (MNXR7577_i), EC 1.14.13.165, 1.14.13.39
   4 H2O + 2 L-citrulline zwitterion + 2 nitric oxide + 3 NADP(+) <=> H(+) + 4 dioxygen + 3 NADPH + 2 L-argininium(1+)  (intracellular)
   Genes: MetaCyc_GI6B_1701_MONOMER

18. 2-(Nomega-L-arginino)succinate arginine-lyase (fumarate-forming) (MNXR782_i), EC 4.3.2.1
   L-argininium(1+) + fumarate(2-) <=> (N(omega)-L-arginino)succinate(1-)  (intracellular)
   Genes: SALIVB_1945 or MetaCyc_GI6B_1911_MONOMER

19. L-Citrulline:L-aspartate ligase (AMP-forming) (MNXR783_i), EC 6.3.4.5
   H(+) + diphosphate(3-) + AMP + (N(omega)-L-arginino)succinate(1-) <=> L-citrulline zwitterion + ATP + L-aspartate(1-)  (intracellular)
   Genes: SALIVB_1946 or MetaCyc_GI6B_1912_MONOMER

20. Carbamoyl-phosphate:L-ornithine carbamoyltransferase (MNXR3940_i), EC 2.1.3.3
   H(+) + L-citrulline zwitterion + phosphate <=> L-ornithinium(1+) + carbamoyl phosphate(2-)  (intracellular)
   Genes: SALIVB_1468 or MetaCyc_GI6B_1447_MONOMER

21. N2-Acetyl-L-ornithine:L-glutamate N-acetyltransferase (MNXR33559_i), EC 2.3.1.35
   L-ornithinium(1+) + N-acetyl-L-glutamate(2-) <=> N(2)-acetyl-L-ornithine zwitterion + L-glutamate  (intracellular)
   Genes: SALIVB_0487 or MetaCyc_GI6B_494_MONOMER

22. N2-Acetyl-L-ornithine amidohydrolase (MNXR437_i), EC 3.5.1.14, 3.5.1.16
   H2O + N(2)-acetyl-L-ornithine zwitterion <=> L-ornithinium(1+) + acetate  (intracellular)
   Genes: SALIVB_0487

23. L-Glutamate:ammonia ligase (ADP-forming) (MNXR32767_i), EC 6.3.1.2
   H(+) + L-glutamine zwitterion + ADP + phosphate <=> NH4(+) + ATP + L-glutamate  (intracellular)
   Genes: SALIVB_1911 or MetaCyc_GI6B_1874_MONOMER

24. acetyl-CoA:L-glutamate N-acetyltransferase (MNXR30582_i), EC 2.1.4.1, 2.3.1.1
   H(+) + CoA + N-acetyl-L-glutamate(2-) <=> acetyl-CoA(4-) + L-glutamate  (intracellular)
   Genes: SALIVB_0487 or MetaCyc_GI6B_494_MONOMER

25. ATP:L-glutamate 5-phosphotransferase (MNXR32778_i), EC 2.7.2.11
   ATP + L-glutamate <=> L-gamma-glutamyl phosphate(2-) + ADP  (intracellular)
   Genes: SALIVB_1819 or MetaCyc_GI6B_1787_MONOMER

26. L-Glutamine amidohydrolase (MNXR32746_i), EC 1.4.1.13, 1.4.7.1, 3.5.1.2, 3.5.1.38, 4.3.3.6, 6.3.5.4, 6.3.5.5
   H2O + L-glutamine zwitterion <=> NH4(+) + L-glutamate  (intracellular)
   Genes: SALIVB_1911 or MetaCyc_GI6B_655_MONOMER or MetaCyc_GI6B_1536_MONOMER or MetaCyc_GI6B_1537_MONOMER

27. 4-(Glutamylamino)butanoate amidohydrolase (MNXR31549_i), EC 3.5.1.94
   4-(L-gamma-glutamylamino)butanoate + H2O <=> 4-aminobutanoate + L-glutamate  (intracellular)
   Genes: MetaCyc_GI6B_562_MONOMER

28. 4-Guanidinobutanamide amidohydrolase (MNXR55041_i), EC 3.5.1.4
   H2O + 4-guanidiniumylbutanamide(1+) <=> 4-guanidinobutanoic acid zwitterion + NH4(+)  (intracellular)
   Genes: SALIVB_1013

29. ATP:N-acetyl-L-glutamate 5-phosphotransferase (MNXR382_i), EC 2.7.2.8
   ATP + N-acetyl-L-glutamate(2-) <=> N-acetyl-L-gamma-glutamyl phosphate(3-) + ADP  (intracellular)
   Genes: SALIVB_0488 or MetaCyc_GI6B_495_MONOMER

Genes: SALIVB_0293, SALIVB_0294, SALIVB_0295, MetaCyc_GI6B_299_MONOMER, MetaCyc_GI6B_300_MONOMER, MetaCyc_GI6B_301_MONOMER, SALIVB_1946, MetaCyc_GI6B_1912_MONOMER, SALIVB_1945, MetaCyc_GI6B_1911_MONOMER, SALIVB_0424, MetaCyc_GI6B_433_MONOMER, SALIVB_1911, MetaCyc_GI6B_1874_MONOMER, SALIVB_1468, MetaCyc_GI6B_1447_MONOMER, SALIVB_0487, MetaCyc_GI6B_494_MONOMER, SALIVB_0488, MetaCyc_GI6B_495_MONOMER, SALIVB_0486, MetaCyc_GI6B_493_MONOMER, SALIVB_1989, MetaCyc_GI6B_1954_MONOMER, SALIVB_1013, SALIVB_1819, MetaCyc_GI6B_1787_MONOMER, SALIVB_1818, MetaCyc_GI6B_1786_MONOMER, MetaCyc_GI6B_655_MONOMER, MetaCyc_GI6B_1536_MONOMER, MetaCyc_GI6B_1537_MONOMER, MetaCyc_GI6B_1701_MONOMER, MetaCyc_GI6B_562_MONOMER, MetaCyc_GI6B_496_MONOMER